Fatty acid degradation in Methylotenera sp. (strain 301)
Subsystem of Path2Models BMID000000141531, a genome-scale metabolic model of Methylotenera sp. (strain 301). It holds 4 reactions and 4 genes.
The model assigns no subsystems; reactions are grouped by the KEGG pathway of their KEGG reaction, so a group may be only a fragment of its pathway. Arrows are two-way because the pipeline did not curate directions.

reaction | equation | compartment | EC | gene rule | PMID
Long-chain-fatty-acid:[acyl-carrier-protein] ligase (AMP-forming) | ATP + oleate + holo-[acyl-carrier protein] <=> diphosphate(3-) + AMP + acyl-[acyl-carrier protein] | intracellular | 6.2.1.20 | M301_2644 | -
Aldehyde:NAD+ oxidoreductase | H2O + aldehyde + NAD(+) <=> 2 H(+) + NADH(2-) + fatty acid anion | intracellular | 1.2.1.3, 1.2.1.5 | M301_0904 or MetaCyc_GHRP_935_MONOMER | -
(S)-Hydroxydecanoyl-CoA hydro-lyase | H2O + trans-dec-2-enoyl-CoA <=> (S)-3-hydroxydecanoyl-CoA | intracellular | 4.2.1.17, 4.2.1.74 | MetaCyc_GHRP_2522_MONOMER | -
(S)-3-Hydroxybutanoyl-CoA hydro-lyase | H2O + crotonoyl-CoA(4-) <=> (S)-3-hydroxybutanoyl-CoA(4-) | intracellular | 4.2.1.-, 4.2.1.116, 4.2.1.17, 4.2.1.55 | MetaCyc_GHRP_2522_MONOMER | -